1241616.6 (emmamglass/PATHGENN): genome-scale metabolic model of Staphylococcus aureus subsp. aureus DSM 20231
File 1241616.6.sbml in the GitHub repository emmamglass/PATHGENN.

The model has 1170 reactions, 1225 metabolites and 878 genes. Metabolites by compartment: cytosol 1177, extracellular 48.
The model file names no subsystems; reactions are grouped by the subsystem or pathway that their identifiers have in BiGG, VMH, KEGG or MetaCyc, so a group may be only a fragment of its pathway.

Subsystems (reactions, genes):
- Reactions with no subsystem: 103, 120
- Purine metabolism: 80, 76
- Pyrimidine metabolism: 70, 54
- Exchange and demand reactions: 49, 0
- Transport: 44, 0
- Fatty acid biosynthesis: 39, 17
- Arginine and proline metabolism: 33, 42
- Glycolysis / Gluconeogenesis: 31, 54
- Glycine, serine and threonine metabolism: 28, 34
- Cysteine and methionine metabolism: 24, 26
- Porphyrin and chlorophyll metabolism: 23, 33
- Ubiquinone and other terpenoid-quinone biosynthesis: 22, 20
- Pentose phosphate pathway: 21, 28
- Metabolism of xenobiotics by cytochrome P450: 20, 5
- Fatty acid elongation: 19, 5
- Phenylalanine, tyrosine and tryptophan biosynthesis: 19, 24
- Alanine, aspartate and glutamate metabolism: 17, 22
- Folate biosynthesis: 17, 15
- Amino sugar and nucleotide sugar metabolism: 17, 22
- Glycerophospholipid metabolism: 16, 19
- Valine, leucine and isoleucine biosynthesis: 16, 10
- Histidine metabolism: 15, 18
- Nicotinate and nicotinamide metabolism: 14, 17
- Pyruvate metabolism: 14, 29
- One carbon pool by folate: 14, 11
- Valine, leucine and isoleucine degradation: 14, 11
- Starch and sucrose metabolism: 13, 16
- Galactose metabolism: 13, 20
- Pantothenate and CoA biosynthesis: 13, 15
- Phenylalanine metabolism: 12, 21
- Terpenoid backbone biosynthesis: 12, 11
- Citrate cycle (TCA cycle): 12, 15
- Lysine biosynthesis: 11, 18
- Tryptophan metabolism: 11, 14
- Methane metabolism: 11, 11
- Drug metabolism - other enzymes: 10, 10
- Riboflavin metabolism: 10, 15
- Glycerolipid metabolism: 9, 17
- Pentose and glucuronate interconversions: 9, 13
- Thiamine metabolism: 9, 12
- Fructose and mannose metabolism: 9, 16
- Benzoate degradation: 8, 10
- Glutathione metabolism: 8, 6
- Fatty Acid Degradation: 7, 13
- Selenocompound metabolism: 7, 23
- Propanoate metabolism: 7, 10
- Peptidoglycan biosynthesis: 7, 10
- Vitamin B6 metabolism: 7, 8
- Butanoate metabolism: 6, 5
- Biotin metabolism: 6, 6
- Glyoxylate and dicarboxylate metabolism: 6, 18
- Limonene and pinene degradation: 6, 10
- Glucosinolate biosynthesis: 6, 1
- Sulfur metabolism: 5, 10
- beta-Alanine metabolism: 5, 7
- Nitrogen metabolism: 4, 11
- Streptomycin biosynthesis: 4, 11
- Chloroalkane and chloroalkene degradation: 4, 8
- Drug metabolism - cytochrome P450: 4, 5
- D-Alanine metabolism: 4, 8
- Nitrotoluene degradation: 4, 2
- Aminobenzoate degradation: 4, 5
- Primary bile acid biosynthesis: 4, 1
- D-Arginine and D-ornithine metabolism: 3, 2
- Ascorbate and aldarate metabolism: 3, 11
- Tyrosine metabolism: 3, 6
- D-Glutamine and D-glutamate metabolism: 3, 4
- Styrene degradation: 3, 5
- alpha-Linolenic acid metabolism: 3, 1
- Taurine and hypotaurine metabolism: 3, 4
- Chlorocyclohexane and chlorobenzene degradation: 3, 6
- Cyanoamino acid metabolism: 3, 2
- Inositol phosphate metabolism: 3, 4
- Xylene degradation: 3, 3
- Carotenoid biosynthesis: 3, 2
- staphyloxanthin biosynthesis: 3, 1
- Naphthalene degradation: 2, 4
- Lysine degradation: 2, 1
- Geraniol degradation: 2, 1
- Caprolactam degradation: 2, 6
- Lipopolysaccharide biosynthesis: 2, 2
- Phenylpropanoid biosynthesis: 2, 2
- Carbon fixation in photosynthetic organisms: 2, 4
- molybdenum cofactor biosynthesis: 2, 4
- Ether lipid metabolism: 2, 2
- Arachidonic acid metabolism: 2, 2
- Lipoic acid metabolism: 2, 4
- Sphingolipid metabolism: 2, 2
- Aminoacyl-tRNA biosynthesis: 2, 3
- capsaicin biosynthesis: 2, 0
- Butirosin and neomycin biosynthesis: 1, 4
- Retinol metabolism: 1, 3
- trehalose degradation I (low osmolarity): 1, 1
- Penicillin and cephalosporin biosynthesis: 1, 1
- Biosynthesis of unsaturated fatty acids: 1, 4
- superpathway of cytosolic glycolysis (plants), pyruvate dehydrogenase and TCA cycle: 1, 4
- N-Glycan biosynthesis: 1, 1
- Ethylbenzene degradation: 1, 1
- Carbon fixation pathways in prokaryotes: 1, 1
- beta-alanine biosynthesis II: 1, 3
- glycerol degradation V: 1, 5
- superpathway of seleno-compound metabolism: 1, 3
- pyruvate fermentation to acetate and lactate I: 1, 5
- unsaturated, even numbered fatty acid beta-oxidation: 1, 1
- C5-Branched dibasic acid metabolism: 1, 2
- Biosynthesis of ansamycins: 1, 2
- Polyketide sugar unit biosynthesis: 1, 1
- base-degraded thiamine salvage: 1, 1
- Synthesis and degradation of ketone bodies: 1, 1
- superpathway of (Kdo)2-lipid A biosynthesis: 1, 1
- Steroid biosynthesis: 1, 1
- fatty acid beta-oxidation II (peroxisome): 1, 1
- Steroid hormone biosynthesis: 1, 1
- citrate lyase activation: 1, 1
- enterobacterial common antigen biosynthesis: 1, 1
- Steroid degradation: 1, 1
- Phosphonate and phosphinate metabolism: 1, 1
- 4-hydroxyphenylacetate degradation: 1, 1
- ribose phosphorylation: 1, 1
- rubber biosynthesis: 1, 0
- iron reduction and absorption: 1, 0
- nitrate reduction I (denitrification): 1, 0
- poly(ribitol phosphate) wall teichoic acid biosynthesis I (B. subtilis): 1, 0
- L-lysine biosynthesis I: 1, 0
- hydrogen production I: 1, 0
- nitrite-dependent anaerobic methane oxidation: 1, 0
- nitrate reduction II (assimilatory): 1, 0

Biomass reaction Biomass Reaction: 0.4 Protein biosynthesis + 0.15 RNA transcription + 0.05 DNA replication + 0.05 Lipid + 0.2 Cell Wall polymer + 0.2 Cofactor Pool + 20 H2O + 20 ATP => Biomass + 20 ADP + 20 Phosphate